gapseq_com (YunliEricHsieh/IMIC): fatty acid elongation -- saturated
Organism: an organism or community that the file does not name
84 reactions and 87 genes.
The model file names no subsystems; reactions are grouped by the subsystem or pathway that their identifiers have in BiGG, VMH, KEGG or MetaCyc, so a group may be only a fragment of its pathway.

1. Butyryl-[acyl-carrier protein]:malonyl-CoA C-acyltransferase(decarboxylating, oxoacyl- and enoyl-reducing) (MNXR148726_c8)
   H+-c0 + NADH-c0 + But-2-enoyl-[acyl-carrier protein]-c0 → Butyryl-ACP-c0 + NAD-c0  (c 8)
   Genes: HLX50_01035 or HLX50_03260 or HLX50_03455 or HLX50_14990 or HLX50_20295 or HLX50_22670 or HLX50_09545 or HLX50_10095 or HLX50_22520

2. butyryl-[acyl-carrier protein]:malonyl-[acyl-carrier-protein] C-acyltransferase (decarboxylating) (MNXR149053_c8)
   H+-c0 + Butyryl-ACP-c0 + Malonyl-acyl-carrierprotein--c0 → CO2-c0 + 3-Oxohexanoyl-[acp]-c0 + ACP-c0  (c 8)
   Genes: HLX50_02670

3. (3R)-3-Hydroxyhexanoyl-[acyl-carrier-protein]:NADP+ oxidoreductase (MNXR152676_c8_r)
   H+-c0 + NADPH-c0 + 3-Oxohexanoyl-[acp]-c0 → NADP-c0 + D-3-Hydroxyhexanoyl-[acp]-c0  (c 8)
   Genes: HLX50_02800 or HLX50_04975 or HLX50_07435 or HLX50_10565 or HLX50_15330 or HLX50_19340 or HLX50_21555

4. (3R)-3-Hydroxypalmitoyl-[acyl-carrier-protein]:NADP+ oxidoreductase (MNXR152666_c8)
   NADP-c0 + R-3-hydroxypalmitoyl-acyl-carrierprotein--c0 → H+-c0 + NADPH-c0 + 3-oxohexadecanoyl-acp-c0  (c 8)
   Genes: HLX50_12750 or HLX50_12775

5. Tetradecanoyl-[acyl-carrier protein]:malonyl-CoA C-acyltransferase(decarboxylating, oxoacyl- and enoyl-reducing) (MNXR149084_c8)
   H+-c0 + NADH-c0 + (2E)-Tetradecenoyl-[acp]-c0 → Myristoyl-ACP-c0 + NAD-c0  (c 8)
   Genes: HLX50_01035 or HLX50_03260 or HLX50_03455 or HLX50_14990 or HLX50_20295 or HLX50_22670 or HLX50_04290

6. Tetradecanoyl-[acyl-carrier protein]:malonyl-[acyl-carrier-protein] C-acyltransferase (decarboxylating) (MNXR149091_c8)
   H+-c0 + Myristoyl-ACP-c0 + Malonyl-acyl-carrierprotein--c0 → CO2-c0 + 3-oxohexadecanoyl-acp-c0 + ACP-c0  (c 8)
   Genes: HLX50_07335 or HLX50_19340 or HLX50_21430 or HLX50_21555

7. (3R)-3-Hydroxypalmitoyl-[acyl-carrier-protein]:NADP+ oxidoreductase (MNXR152666_c8_r)
   H+-c0 + NADPH-c0 + 3-oxohexadecanoyl-acp-c0 → NADP-c0 + R-3-hydroxypalmitoyl-acyl-carrierprotein--c0  (c 8)
   Genes: HLX50_04295

8. (3R)-3-Hydroxyhexanoyl-[acyl-carrier-protein]:NADP+ oxidoreductase (MNXR152676_c8)
   NADP-c0 + D-3-Hydroxyhexanoyl-[acp]-c0 → H+-c0 + NADPH-c0 + 3-Oxohexanoyl-[acp]-c0  (c 8)
   Genes: HLX50_02800 or HLX50_12750

9. Dodecanoyl-[acyl-carrier protein]:malonyl-CoA C-acyltransferase(decarboxylating, oxoacyl- and enoyl-reducing) (MNXR148945_c8)
   H+-c0 + NADH-c0 + (2E)-Dodecenoyl-[acp]-c0 → Dodecanoyl-ACP-c0 + NAD-c0  (c 8)
   Genes: HLX50_01035 or HLX50_03260 or HLX50_03455 or HLX50_14990 or HLX50_20295 or HLX50_22670 or HLX50_04290

10. dodecanoyl-[acyl-carrier-protein]:malonyl-[acyl-carrier-protein] C-acyltransferase (decarboxylating) (MNXR148953_c8)
   H+-c0 + Dodecanoyl-ACP-c0 + Malonyl-acyl-carrierprotein--c0 → CO2-c0 + 3-oxotetradecanoyl-acp-c0 + ACP-c0  (c 8)
   Genes: HLX50_12750

11. (3R)-3-Hydroxytetradecanoyl-[acyl-carrier-protein]:NADP+ oxidoreductase (MNXR152663_c8_r)
   H+-c0 + NADPH-c0 + 3-oxotetradecanoyl-acp-c0 → NADP-c0 + (R)-3-Hydroxytetradecanoyl-[acyl-carrier-protein]-c0  (c 8)
   Genes: HLX50_12750

12. (3R)-3-Hydroxybutanoyl-[acyl-carrier protein]:NADP+ oxidoreductase (MNXR152672_c8)
   NADP-c0 + (R)-3-Hydroxybutanoyl-[acyl-carrier protein]-c0 → H+-c0 + NADPH-c0 + Acetoacetyl-ACP-c0  (c 8)
   Genes: HLX50_00170 or HLX50_05900 or HLX50_07305

13. Octanoyl-[acyl-carrier protein]:malonyl-CoA C-acyltransferase(decarboxylating, oxoacyl- and enoyl-reducing) (MNXR149066_c8)
   H+-c0 + NADH-c0 + (2E)-Octenoyl-[acp]-c0 → Octanoyl-ACP-c0 + NAD-c0  (c 8)
   Genes: HLX50_04290

14. Octanoyl-[acyl-carrier protein]:malonyl-[acyl-carrier-protein] C-acyltransferase (decarboxylating) (MNXR149073_c8)
   H+-c0 + Octanoyl-ACP-c0 + Malonyl-acyl-carrierprotein--c0 → CO2-c0 + 3-oxodecanoyl-acp-c0 + ACP-c0  (c 8)
   Genes: HLX50_22460

15. (3R)-3-Hydroxydecanoyl-[acyl-carrier-protein]:NADP+ oxidoreductase (MNXR152656_c8)
   H+-c0 + NADPH-c0 + 3-oxodecanoyl-acp-c0 → NADP-c0 + (R)-3-Hydroxydecanoyl-[acyl-carrier protein]-c0  (c 8)
   Genes: HLX50_04960

16. (3R)-3-Hydroxydodecanoyl-[acyl-carrier-protein]:NADP+ oxidoreductase (MNXR152659_c8)
   NADP-c0 + D-3-Hydroxydodecanoyl-[acp]-c0 → H+-c0 + NADPH-c0 + 3-oxododecanoyl-acp-c0  (c 8)
   Genes: HLX50_00170 or HLX50_07305

17. Hexanoyl-[acyl-carrier protein]:malonyl-CoA C-acyltransferase(decarboxylating, oxoacyl- and enoyl-reducing) (MNXR149056_c8)
   H+-c0 + NADH-c0 + (2E)-Hexenoyl-[acp]-c0 → Hexanoyl-ACP-c0 + NAD-c0  (c 8)
   Genes: HLX50_01035 or HLX50_03260 or HLX50_03455 or HLX50_14990 or HLX50_20295 or HLX50_22670 or HLX50_04290

18. hexanoyl-[acyl-carrier protein]:malonyl-[acyl-carrier-protein] C-acyltransferase (decarboxylating) (MNXR149063_c8)
   H+-c0 + Hexanoyl-ACP-c0 + Malonyl-acyl-carrierprotein--c0 → CO2-c0 + 3-oxooctanoyl-acp-c0 + ACP-c0  (c 8)
   Genes: HLX50_02960 or HLX50_04960 or HLX50_10990

19. (3R)-3-Hydroxyoctanoyl-[acyl-carrier-protein]:NADP+ oxidoreductase (MNXR152680_c8_r)
   H+-c0 + NADPH-c0 + 3-oxooctanoyl-acp-c0 → NADP-c0 + (R)-3-Hydroxyoctanoyl-[acyl-carrier protein]-c0  (c 8)
   Genes: HLX50_12750 or HLX50_12775

20. (3R)-3-Hydroxyoctanoyl-[acyl-carrier-protein]:NADP+ oxidoreductase (MNXR152680_c8)
   NADP-c0 + (R)-3-Hydroxyoctanoyl-[acyl-carrier protein]-c0 → H+-c0 + NADPH-c0 + 3-oxooctanoyl-acp-c0  (c 8)
   Genes: HLX50_07305

21. Decanoyl-[acyl-carrier protein]:malonyl-CoA C-acyltransferase(decarboxylating, oxoacyl- and enoyl-reducing) (MNXR149075_c8)
   H+-c0 + NADH-c0 + (2E)-Decenoyl-[acp]-c0 → Decanoyl-ACP-c0 + NAD-c0  (c 8)
   Genes: HLX50_01035 or HLX50_03260 or HLX50_03455 or HLX50_14990 or HLX50_20295 or HLX50_22670 or HLX50_04290

22. Decanoyl-[acyl-carrier protein]:malonyl-[acyl-carrier-protein] C-acyltransferase (decarboxylating) (MNXR149081_c8)
   H+-c0 + Decanoyl-ACP-c0 + Malonyl-acyl-carrierprotein--c0 → CO2-c0 + 3-oxododecanoyl-acp-c0 + ACP-c0  (c 8)
   Genes: HLX50_12750 or HLX50_12775

23. (3R)-3-Hydroxydodecanoyl-[acyl-carrier-protein]:NADP+ oxidoreductase (MNXR152659_c8_r)
   H+-c0 + NADPH-c0 + 3-oxododecanoyl-acp-c0 → NADP-c0 + D-3-Hydroxydodecanoyl-[acp]-c0  (c 8)
   Genes: HLX50_02965

24. (3R)-3-Hydroxytetradecanoyl-[acyl-carrier-protein]:NADP+ oxidoreductase (MNXR152663_c8)
   NADP-c0 + (R)-3-Hydroxytetradecanoyl-[acyl-carrier-protein]-c0 → H+-c0 + NADPH-c0 + 3-oxotetradecanoyl-acp-c0  (c 8)
   Genes: HLX50_07305 or HLX50_07905 or HLX50_08245 or HLX50_10855 or HLX50_19610 or HLX50_20985 or HLX50_21260 or HLX50_22825

25. Hexadecanoyl-[acyl-carrier protein]:malonyl-CoA C-acyltransferase(decarboxylating, oxoacyl- and enoyl-reducing) (MNXR149092_c8)
   H+-c0 + NADH-c0 + (2E)-Hexadecenoyl-[acp]-c0 → hexadecanoyl-acp-c0 + NAD-c0  (c 8)
   Genes: HLX50_01035 or HLX50_03260 or HLX50_03455 or HLX50_14990 or HLX50_20295 or HLX50_22670 or HLX50_04290

26. enoyl-[acyl-carrier-protein] reductase (NADH) (n-C12:1) (MNXR135777_c8_r)
   NAD-c0 + cis-dodec-5-enoyl-[acyl-carrier protein]-c0 → H+-c0 + NADH-c0 + trans-3-cis-5-dodecenoyl-[acyl-carrier protein]-c0  (c 8)
   Genes: HLX50_04975 or HLX50_14695

27. acyl-[acyl-carrier-protein]:NAD+ oxidoreductase (MNXR147290_c8)
   H+-c0 + NADH-c0 + trans-2,3-Dehydroacyl-[acyl-carrier protein]-c0 → NAD-c0 + Acyl-[acyl-carrier protein]-c0  (c 8)
   Genes: HLX50_04265

28. enoyl-[acyl-carrier-protein] reductase (NADH) (n-C14:1) (MNXR135779_c8_r)
   Tetradecenoyl-ACP-c0 + NAD-c0 → H+-c0 + NADH-c0 + trans-3-cis-7-myristoleoyl-[acyl-carrier protein]-c0  (c 8)
   Genes: HLX50_09710

29. R07765 (MNXR150064_c8)
   H+-c0 + NADH-c0 + (2E)-Octadecenoyl-[acp]-c0 → NAD-c0 + Stearoyl-[acyl-carrier protein]-c0  (c 8)
   Genes: HLX50_10095 or HLX50_22520

30. enoyl-[acyl-carrier-protein] reductase (NADH) (n-C16:1) (MNXR135783_c8_r)
   Hexadecenoyl-ACP-c0 + NAD-c0 → H+-c0 + NADH-c0 + trans-3-cis-9-palmitoleoyl-[acyl-carrier protein]-c0  (c 8)
   Genes: HLX50_08055

31. enoyl-[acyl-carrier-protein] reductase (NADH) (n-C12:1) (MNXR135777_c8)
   H+-c0 + NADH-c0 + trans-3-cis-5-dodecenoyl-[acyl-carrier protein]-c0 → NAD-c0 + cis-dodec-5-enoyl-[acyl-carrier protein]-c0  (c 8)
   Genes: HLX50_11245

32. 3-oxoacyl-[acyl-carrier-protein] synthase (n-C14:1) (MNXR135712_c8)
   H+-c0 + Malonyl-acyl-carrierprotein--c0 + cis-dodec-5-enoyl-[acyl-carrier protein]-c0 → CO2-c0 + ACP-c0 + 3-oxo-cis-myristol-7-eoyl-[acyl-carrier protein]-c0  (c 8)
   Genes: HLX50_21310

33. 3-oxoacyl-[acyl-carrier-protein] reductase (n-C14:1) (MNXR94945_c8)
   H+-c0 + NADPH-c0 + 3-oxo-cis-myristol-7-eoyl-[acyl-carrier protein]-c0 → NADP-c0 + (R)-3-hydroxy-cis-myristol-7-eoyl-[acyl-carrier protein]-c0  (c 8)
   Genes: HLX50_19340

34. 3-hydroxyacyl-[acyl-carrier-protein] dehydratase (n-C14:1) (MNXR94880_c8)
   (R)-3-hydroxy-cis-myristol-7-eoyl-[acyl-carrier protein]-c0 → H2O-c0 + trans-3-cis-7-myristoleoyl-[acyl-carrier protein]-c0  (c 8)
   Genes: HLX50_07270

35. enoyl-[acyl-carrier-protein] reductase (NADH) (n-C14:1) (MNXR135779_c8)
   H+-c0 + NADH-c0 + trans-3-cis-7-myristoleoyl-[acyl-carrier protein]-c0 → Tetradecenoyl-ACP-c0 + NAD-c0  (c 8)
   Genes: HLX50_06800 and (HLX50_20980 or HLX50_20985)

36. 3-oxoacyl-[acyl-carrier-protein] synthase (n-C16:1) (MNXR135713_c8)
   H+-c0 + Tetradecenoyl-ACP-c0 + Malonyl-acyl-carrierprotein--c0 → CO2-c0 + ACP-c0 + 3-oxo-cis-palm-9-eoyl-[acyl-carrier protein]-c0  (c 8)
   Genes: HLX50_21310

37. 3-oxoacyl-[acyl-carrier-protein] reductase (n-C16:1) (MNXR94947_c8)
   H+-c0 + NADPH-c0 + 3-oxo-cis-palm-9-eoyl-[acyl-carrier protein]-c0 → NADP-c0 + (R)-3-hydroxy-cis-palm-9-eoyl-[acyl-carrier protein]-c0  (c 8)
   Genes: HLX50_16305 or HLX50_21220

38. 3-oxoacyl-[acyl-carrier-protein] reductase (n-C12:1) (MNXR94943_c8_r)
   NADP-c0 + (R)-3-hydroxy-cis-dodec-5-enoyl-[acyl-carrier protein]-c0 → H+-c0 + NADPH-c0 + 3-oxo-cis-dodec-5-enoyl-[acyl-carrier protein]-c0  (c 8)
   Genes: HLX50_11245

39. Acyl-[acyl-carrier-protein]:malonyl-[acyl-carrier-protein] C-acyltransferase (decarboxylating) (MNXR145327_c8)
   H+-c0 + Acetyl-ACP-c0 + Malonyl-acyl-carrierprotein--c0 → CO2-c0 + Acetoacetyl-ACP-c0 + ACP-c0  (c 8)
   Genes: HLX50_12750

40. (3R)-3-Hydroxybutanoyl-[acyl-carrier protein]:NADP+ oxidoreductase (MNXR152672_c8_r)
   H+-c0 + NADPH-c0 + Acetoacetyl-ACP-c0 → NADP-c0 + (R)-3-Hydroxybutanoyl-[acyl-carrier protein]-c0  (c 8)
   Genes: HLX50_07335 or HLX50_19340 or HLX50_21430 or HLX50_21555

41. 3-oxoacyl-[acyl-carrier-protein] reductase (n-C14:1) (MNXR94945_c8_r)
   NADP-c0 + (R)-3-hydroxy-cis-myristol-7-eoyl-[acyl-carrier protein]-c0 → H+-c0 + NADPH-c0 + 3-oxo-cis-myristol-7-eoyl-[acyl-carrier protein]-c0  (c 8)
   Genes: HLX50_19505

42. Octanoyl-[acyl-carrier protein]:malonyl-CoA C-acyltransferase(decarboxylating, oxoacyl- and enoyl-reducing and thioester-hydrolysing) (MNXR149069_c8)
   H+-c0 + NADPH-c0 + (2E)-Octenoyl-[acp]-c0 → NADP-c0 + Octanoyl-ACP-c0  (c 8)
   Genes: HLX50_10025 or HLX50_10990 or HLX50_11235 or HLX50_18875 or HLX50_19980 or HLX50_21705

43. 3-oxoacyl-[acyl-carrier-protein] reductase (n-C16:1) (MNXR94947_c8_r)
   NADP-c0 + (R)-3-hydroxy-cis-palm-9-eoyl-[acyl-carrier protein]-c0 → H+-c0 + NADPH-c0 + 3-oxo-cis-palm-9-eoyl-[acyl-carrier protein]-c0  (c 8)
   Genes: HLX50_02960 or HLX50_04960 or HLX50_10990

44. Dodecanoyl-[acyl-carrier protein]: malonyl-CoA C-acyltransferase(decarboxylating, oxoacyl- and enoyl-reducing and thioester-hydrolysing) (MNXR148949_c8)
   H+-c0 + NADPH-c0 + (2E)-Dodecenoyl-[acp]-c0 → NADP-c0 + Dodecanoyl-ACP-c0  (c 8)
   Genes: HLX50_07335 or HLX50_12670 or HLX50_21430

45. 3-oxoacyl-[acyl-carrier-protein] reductase (n-C18:0) (MNXR152668_c8_r)
   NADP-c0 + R-3-Hydroxyoctadecanoyl-acyl-carrierprotein--c0 → H+-c0 + NADPH-c0 + 3-Oxooctadecanoyl-[acyl-carrier protein]-c0  (c 8)
   Genes: HLX50_00165

46. Hexanoyl-[acyl-carrier protein]:oxoacyl- and enoyl-reducing and thioester-hydrolysing) (MNXR149059_c8)
   H+-c0 + NADPH-c0 + (2E)-Hexenoyl-[acp]-c0 → NADP-c0 + Hexanoyl-ACP-c0  (c 8)
   Genes: HLX50_12750

47. 3-oxoacyl-[acyl-carrier-protein] reductase (n-C18:1) (MNXR94949_c8_r)
   NADP-c0 + (R)-3-hydroxy-cis-vacc-11-enoyl-[acyl-carrier protein]-c0 → H+-c0 + NADPH-c0 + 3-oxo-cis-vacc-11-enoyl-[acyl-carrier protein]-c0  (c 8)
   Genes: HLX50_15205 and HLX50_21835

48. Acyl-[acyl-carrier protein]:NADP+ oxidoreductase (MNXR147292_c8)
   H+-c0 + NADPH-c0 + trans-2,3-Dehydroacyl-[acyl-carrier protein]-c0 → NADP-c0 + Acyl-[acyl-carrier protein]-c0  (c 8)
   Genes: HLX50_07220

49. trans hexadecenoyl-[acp] reductase (NADPH, B-specific) (MNXR135782_c8_r)
   NADP-c0 + Palmitoyl-ACP-c0 → H+-c0 + (2E)-Hexadecenoyl-[acp]-c0 + NADPH-c0  (c 8)
   Genes: HLX50_12235

50. 3-oxoacyl-[acyl-carrier-protein] reductase (n-C12:1) (MNXR94943_c8)
   H+-c0 + NADPH-c0 + 3-oxo-cis-dodec-5-enoyl-[acyl-carrier protein]-c0 → NADP-c0 + (R)-3-hydroxy-cis-dodec-5-enoyl-[acyl-carrier protein]-c0  (c 8)
   Genes: HLX50_12750 or HLX50_12775

51. 3-hydroxyacyl-[acyl-carrier-protein] dehydratase (n-C12:1) (MNXR94878_c8)
   (R)-3-hydroxy-cis-dodec-5-enoyl-[acyl-carrier protein]-c0 → H2O-c0 + trans-3-cis-5-dodecenoyl-[acyl-carrier protein]-c0  (c 8)
   Genes: HLX50_07270

52. (3R)-3-Hydroxybutanoyl-[acyl-carrier-protein] hydro-lyase (MNXR152638_c8_r)
   H2O-c0 + (2E)-Hexenoyl-[acp]-c0 → D-3-Hydroxyhexanoyl-[acp]-c0  (c 8)
   Genes: HLX50_12750

53. (3R)-3-Hydroxybutanoyl-[acyl-carrier-protein] hydro-lyase (MNXR152638_c8)
   D-3-Hydroxyhexanoyl-[acp]-c0 → H2O-c0 + (2E)-Hexenoyl-[acp]-c0  (c 8)
   Genes: HLX50_01035 or HLX50_03260 or HLX50_03455 or HLX50_14990 or HLX50_20295 or HLX50_22670 or HLX50_10110

54. (3R)-3-Hydroxypalmitoyl-[acyl-carrier-protein] hydro-lyase (MNXR152628_c8_r)
   (2E)-Hexadecenoyl-[acp]-c0 + H2O-c0 → R-3-hydroxypalmitoyl-acyl-carrierprotein--c0  (c 8)
   Genes: HLX50_23170

55. (3R)-3-Hydroxypalmitoyl-[acyl-carrier-protein] hydro-lyase (MNXR152628_c8)
   R-3-hydroxypalmitoyl-acyl-carrierprotein--c0 → (2E)-Hexadecenoyl-[acp]-c0 + H2O-c0  (c 8)
   Genes: HLX50_21500

56. trans hexadecenoyl-[acp] reductase (MNXR135781_c8)
   H+-c0 + NADH-c0 + (2E)-Hexadecenoyl-[acp]-c0 → Palmitoyl-ACP-c0 + NAD-c0  (c 8)
   Genes: HLX50_19505

57. 3-oxoacyl-[acyl-carrier-protein] synthase (n-C18:0) (MNXR135714_c8)
   H+-c0 + Palmitoyl-ACP-c0 + Malonyl-acyl-carrierprotein--c0 → CO2-c0 + ACP-c0 + 3-Oxooctadecanoyl-[acyl-carrier protein]-c0  (c 8)
   Genes: HLX50_21310

58. 3-oxoacyl-[acyl-carrier-protein] reductase (n-C18:0) (MNXR152668_c8)
   H+-c0 + NADPH-c0 + 3-Oxooctadecanoyl-[acyl-carrier protein]-c0 → NADP-c0 + R-3-Hydroxyoctadecanoyl-acyl-carrierprotein--c0  (c 8)
   Genes: HLX50_06800

59. 3-hydroxyacyl-[acyl-carrier-protein] dehydratase (n-C18:0) (MNXR152631_c8)
   R-3-Hydroxyoctadecanoyl-acyl-carrierprotein--c0 → H2O-c0 + trans-octadec-2-enoyl-[acyl-carrier protein]-c0  (c 8)
   Genes: HLX50_01050 or HLX50_04295 or HLX50_14025 or HLX50_21220 or HLX50_21335

60. (3R)-3-Hydroxybutanoyl-[acyl-carrier-protein] hydro-lyase (MNXR152619_c8_r)
   H2O-c0 + (2E)-Decenoyl-[acp]-c0 → (R)-3-Hydroxydecanoyl-[acyl-carrier protein]-c0  (c 8)
   Genes: HLX50_19340

61. (3R)-3-Hydroxybutanoyl-[acyl-carrier-protein] hydro-lyase (MNXR152619_c8)
   (R)-3-Hydroxydecanoyl-[acyl-carrier protein]-c0 → H2O-c0 + (2E)-Decenoyl-[acp]-c0  (c 8)
   Genes: HLX50_04980 or HLX50_15330 or HLX50_16180

62. (3R)-3-Hydroxypalmitoyl-[acyl-carrier-protein] hydro-lyase (MNXR152626_c8_r)
   H2O-c0 + (2E)-Tetradecenoyl-[acp]-c0 → (R)-3-Hydroxytetradecanoyl-[acyl-carrier-protein]-c0  (c 8)
   Genes: HLX50_02960 or HLX50_11120

63. (3R)-3-Hydroxypalmitoyl-[acyl-carrier-protein] hydro-lyase (MNXR152626_c8)
   (R)-3-Hydroxytetradecanoyl-[acyl-carrier-protein]-c0 → H2O-c0 + (2E)-Tetradecenoyl-[acp]-c0  (c 8)
   Genes: HLX50_04960 or HLX50_04980

64. (3R)-3-Hydroxypalmitoyl-[acyl-carrier protein] hydro-lyase (MNXR135327_c8_r)
   H2O-c0 + 2-Hexadecenoyl-[acyl-carrier protein]-c0 → R-3-hydroxypalmitoyl-acyl-carrierprotein--c0  (c 8)
   Genes: HLX50_05060

65. (3R)-3-Hydroxypalmitoyl-[acyl-carrier protein] hydro-lyase (MNXR135327_c8)
   R-3-hydroxypalmitoyl-acyl-carrierprotein--c0 → H2O-c0 + 2-Hexadecenoyl-[acyl-carrier protein]-c0  (c 8)
   Genes: HLX50_21130

66. 3-hydroxyacyl-[acyl-carrier-protein] dehydratase (n-C4:0) (MNXR152633_c8_r)
   H2O-c0 + But-2-enoyl-[acyl-carrier protein]-c0 → (R)-3-Hydroxyacyl-[acyl-carrier protein]-c0  (c 8)
   Genes: HLX50_04290

67. 3-hydroxyacyl-[acyl-carrier-protein] dehydratase (n-C4:0) (MNXR152633_c8)
   (R)-3-Hydroxyacyl-[acyl-carrier protein]-c0 → H2O-c0 + But-2-enoyl-[acyl-carrier protein]-c0  (c 8)
   Genes: HLX50_08340

68. enoyl-[acyl-carrier-protein] reductase (NADH) (n-C18:1) (MNXR135787_c8_r)
   Octadecenoyl-ACP-c0 + NAD-c0 → H+-c0 + NADH-c0 + trans-3-cis-11-vacceoyl-[acyl-carrier protein]-c0  (c 8)
   Genes: HLX50_15330

69. enoyl-[acyl-carrier-protein] reductase (NADH) (n-C16:1) (MNXR135783_c8)
   H+-c0 + NADH-c0 + trans-3-cis-9-palmitoleoyl-[acyl-carrier protein]-c0 → Hexadecenoyl-ACP-c0 + NAD-c0  (c 8)
   Genes: HLX50_19505

70. 3-oxoacyl-[acyl-carrier-protein] synthase (n-C18:1) (MNXR135715_c8)
   H+-c0 + Hexadecenoyl-ACP-c0 + Malonyl-acyl-carrierprotein--c0 → CO2-c0 + ACP-c0 + 3-oxo-cis-vacc-11-enoyl-[acyl-carrier protein]-c0  (c 8)
   Genes: HLX50_21310

71. 3-oxoacyl-[acyl-carrier-protein] reductase (n-C18:1) (MNXR94949_c8)
   H+-c0 + NADPH-c0 + 3-oxo-cis-vacc-11-enoyl-[acyl-carrier protein]-c0 → NADP-c0 + (R)-3-hydroxy-cis-vacc-11-enoyl-[acyl-carrier protein]-c0  (c 8)
   Genes: HLX50_05060

72. 3-hydroxyacyl-[acyl-carrier-protein] dehydratase (n-C18:1) (MNXR94884_c8)
   (R)-3-hydroxy-cis-vacc-11-enoyl-[acyl-carrier protein]-c0 → H2O-c0 + trans-3-cis-11-vacceoyl-[acyl-carrier protein]-c0  (c 8)
   Genes: HLX50_05355 or HLX50_09775 or HLX50_10420 or HLX50_18945 or HLX50_19225

73. enoyl-[acyl-carrier-protein] reductase (NADH) (n-C18:1) (MNXR135787_c8)
   H+-c0 + NADH-c0 + trans-3-cis-11-vacceoyl-[acyl-carrier protein]-c0 → Octadecenoyl-ACP-c0 + NAD-c0  (c 8)
   Genes: HLX50_19505

74. 3-oxoacyl-[acyl-carrier-protein] synthase (n-C12:1) (MNXR135711_c8)
   H+-c0 + Malonyl-acyl-carrierprotein--c0 + cis-dec-3-enoyl-[acyl-carrier protein]-c0 → CO2-c0 + ACP-c0 + 3-oxo-cis-dodec-5-enoyl-[acyl-carrier protein]-c0  (c 8)
   Genes: HLX50_14695

75. trans hexadecenoyl-[acp] reductase (NADPH, B-specific) (MNXR135782_c8)
   H+-c0 + (2E)-Hexadecenoyl-[acp]-c0 + NADPH-c0 → NADP-c0 + Palmitoyl-ACP-c0  (c 8)
   Genes: HLX50_19505

76. b-ketoacyl synthetase (Iso-C14:0) (MNXR137622_c8)
   12 H+-c0 + 8 NADPH-c0 + 4 Malonyl-acyl-carrierprotein--c0 + Iso-C6-c0 → 4 CO2-c0 + 8 NADP-c0 + 4 H2O-c0 + 4 ACP-c0 + Iso-C14-c0  (c 8)
   Genes: HLX50_21825

77. b-ketoacyl synthetase (Iso-C15:0) (MNXR137623_c8)
   12 H+-c0 + 8 NADPH-c0 + 4 Malonyl-acyl-carrierprotein--c0 + Iso-C7-c0 → 4 CO2-c0 + 8 NADP-c0 + 4 H2O-c0 + 4 ACP-c0 + iso-C15-c0  (c 8)

78. b-ketoacyl synthetase (C15:0) (MNXR137624_c8)
   15 H+-c0 + 10 NADPH-c0 + 5 Malonyl-acyl-carrierprotein--c0 + Fatty Acid (n-C5-c0 → 5 CO2-c0 + 10 NADP-c0 + 5 H2O-c0 + 5 ACP-c0 + pentadecanoyl-ACP (n-C15-c0  (c 8)
   Genes: HLX50_02140 or HLX50_04245 or HLX50_08315

79. b-ketoacyl synthetase (Iso-C16:0) (MNXR137626_c8)
   15 H+-c0 + 10 NADPH-c0 + 5 Malonyl-acyl-carrierprotein--c0 + Iso-C6-c0 → 5 CO2-c0 + 10 NADP-c0 + 5 H2O-c0 + 5 ACP-c0 + Iso-C16-c0  (c 8)
   Genes: HLX50_20905

80. b-ketoacyl synthetase (C17:0) (MNXR137628_c8)
   18 H+-c0 + 12 NADPH-c0 + 6 Malonyl-acyl-carrierprotein--c0 + Fatty Acid (n-C5-c0 → 6 CO2-c0 + 12 NADP-c0 + 6 H2O-c0 + 6 ACP-c0 + heptadecanoyl-ACP (n-C17-c0  (c 8)
   Genes: HLX50_02140 or HLX50_04245 or HLX50_08315

81. MALONYL-ACPDECARBOX-RXN.d (MNXR145493_c8)
   H+-c0 + Malonyl-acyl-carrierprotein--c0 → CO2-c0 + Acetyl-ACP-c0  (c 8)
   Genes: HLX50_04975 or HLX50_10565 or HLX50_15330

82. (3R)-3-Hydroxybutanoyl-[acyl-carrier-protein] hydro-lyase (MNXR152635_c8)
   (R)-3-Hydroxybutanoyl-[acyl-carrier protein]-c0 → H2O-c0 + But-2-enoyl-[acyl-carrier protein]-c0  (c 8)
   Genes: HLX50_01035 or HLX50_03260 or HLX50_03455 or HLX50_14990 or HLX50_20295 or HLX50_22670 or HLX50_04290

83. 3-hydroxyacyl-[acyl-carrier-protein] dehydratase (n-C16:1) (MNXR94882_c8)
   (R)-3-hydroxy-cis-palm-9-eoyl-[acyl-carrier protein]-c0 → H2O-c0 + trans-3-cis-9-palmitoleoyl-[acyl-carrier protein]-c0  (c 8)
   Genes: HLX50_20975 or HLX50_09600 or HLX50_20965 or HLX50_20970

84. (3R)-3-Hydroxybutanoyl-[acyl-carrier-protein] hydro-lyase (MNXR152642_c8)
   (R)-3-Hydroxyoctanoyl-[acyl-carrier protein]-c0 → H2O-c0 + (2E)-Octenoyl-[acp]-c0  (c 8)
   Genes: HLX50_07335

Genes: HLX50_01035, HLX50_03260, HLX50_03455, HLX50_14990, HLX50_20295, HLX50_22670, HLX50_09545, HLX50_10095, HLX50_22520, HLX50_04290, HLX50_10110, HLX50_21500, HLX50_04980, HLX50_15330, HLX50_16180, HLX50_07335, HLX50_04960, HLX50_12750, HLX50_12775, HLX50_02800, HLX50_00170, HLX50_05900, HLX50_07305, HLX50_07905, HLX50_08245, HLX50_10855, HLX50_19610, HLX50_20985, HLX50_21260, HLX50_22825, HLX50_22460, HLX50_19340, HLX50_21430, HLX50_21555, HLX50_02670, HLX50_02960, HLX50_10990, HLX50_10025, HLX50_11235, HLX50_18875, HLX50_19980, HLX50_21705, HLX50_12670, HLX50_04265, HLX50_07220, HLX50_21130, HLX50_07270, HLX50_20975, HLX50_09600, HLX50_20965, HLX50_20970, HLX50_01050, HLX50_04295, HLX50_14025, HLX50_21220, HLX50_21335, HLX50_05355, HLX50_09775, HLX50_10420, HLX50_18945, HLX50_19225, HLX50_08340, HLX50_16305, HLX50_06800, HLX50_05060, HLX50_14695, HLX50_21310, HLX50_11245, HLX50_20980, HLX50_19505, HLX50_21825, HLX50_02140, HLX50_04245, HLX50_08315, HLX50_20905, HLX50_04975, HLX50_10565, HLX50_23170, HLX50_11120, HLX50_07435, HLX50_02965, HLX50_00165, HLX50_15205, HLX50_21835, HLX50_09710, HLX50_12235, HLX50_08055